Methionine Metabolism in an organism or community that the file does not name
Subsystem of SRR9206066.asm1 (Gibbons-Lab/2021_microbiome_course_data), a genome-scale metabolic model of an organism or community that the file does not name. It holds 27 reactions and 18 genes.
The model file names no subsystems; reactions are grouped by the subsystem or pathway that their identifiers have in BiGG, VMH, KEGG or MetaCyc, so a group may be only a fragment of its pathway.

1. Acireductone dioxygenase (ARD_1), EC 1.13.11.54
   1,2-Dihydroxy-5-(methylthio)pent-1-en-3-one + O2 => 4-Methylthio-2-oxobutanoate + Formate + H+  (cytosol)

2. Methionine transaminase (ARAT), EC 2.6.1.5, 2.6.1.57
   4-Methylthio-2-oxobutanoate + L-Glutamate <=> 2-Oxoglutarate + H+ + L-Methionine  (cytosol)
   Genes: k141_51_392

3. Methionine adenosyltransferase (METAT), EC 2.5.1.6
   ATP + H2O + L-Methionine => S-Adenosyl-L-methionine + Phosphate + Diphosphate  (cytosol)
   Genes: k141_42_16

4. Cytosine 5 methyltransferase (CYTOM), EC 2.1.1.37
   S-Adenosyl-L-methionine + Cytosine <=> 5-Methylcytosine + S-Adenosyl-L-homocysteine + H+  (cytosol)

5. S-adenosylhomocysteine nucleosidase (AHCYSNS), EC 3.2.2.9
   S-Adenosyl-L-homocysteine + H2O => Adenine + S-Ribosyl-L-homocysteine  (cytosol)
   Genes: k141_51_154

6. Adenosylhomocysteinase (AHCi), EC 3.3.1.1
   S-Adenosyl-L-homocysteine + H2O <=> Adenosine + L-Homocysteine  (cytosol)
   Genes: k141_43_119

7. Cystathionine beta synthase (CYSTS), EC 4.2.1.22
   L-Homocysteine + L-Serine => L-Cystathionine + H2O  (cytosol)
   Genes: k141_13_38 or k141_21_19

8. Cystathionine g lyase (CYSTGL), EC 4.4.1.1
   L-Cystathionine + H2O => 2-Oxobutanoate + L-Cysteine + Ammonium  (cytosol)
   Genes: k141_27_115 or k141_30_112 or k141_55_142

9. Metb1 (rev) (METB1), EC 2.5.1.48
   O Acetyl L homoserine + L-Cysteine <=> Acetate + L-Cystathionine + H+  (cytosol)
   Genes: k141_27_115

10. HCYSS2
   Acetate + H+ + L-Homocysteine + Sulfite + Oxidized thioredoxin => O Acetyl L homoserine + Reduced thioredoxin + Thiosulfate  (cytosol)
   Genes: k141_27_115

11. O acetylhomoserine  thiol  lyase (AHSERL), EC 2.5.1.49
   O Acetyl L homoserine + Methanethiol => Acetate + H+ + L-Methionine  (cytosol)
   Genes: k141_27_115 or (k141_21_19 and k141_55_142)

12. Methionine g lyase (METGL), EC 4.4.1.11
   H2O + L-Methionine => 2-Oxobutanoate + Methanethiol + Ammonium  (cytosol)
   Genes: k141_27_115 or k141_55_142

13. Methionine oxidation (spontaneous) (METOX1s)
   Hydrogen peroxide + L-Methionine => H2O + L-Methionine Sulfoxide  (cytosol)
   Genes: none (spontaneous)

14. L-methionine-S-oxide reductase (METSOXR1), EC 1.8.4.13, 1.8.4.14
   L-Methionine Sulfoxide + Reduced thioredoxin => H2O + L-Methionine + Oxidized thioredoxin  (cytosol)
   Genes: k141_51_497 or k141_55_118 or (k141_38_250 and k141_55_118) or (k141_38_250 and k141_60_32) or (k141_51_497 and k141_55_118) or (k141_51_497 and k141_60_32)

15. Methionine oxidation 2 (spontaneous) (METOX2s)
   Hydrogen peroxide + L-Methionine => H2O + L-methionine-R-sulfoxide  (cytosol)
   Genes: none (spontaneous)

16. L-methionine-R-sulfoxide reductase (METSOXR2), EC 1.8.4.14
   L-methionine-R-sulfoxide + Reduced thioredoxin => H2O + L-Methionine + Oxidized thioredoxin  (cytosol)
   Genes: k141_51_497 or k141_55_118 or (k141_38_250 and k141_55_118) or (k141_38_250 and k141_60_32) or (k141_51_497 and k141_55_118) or (k141_51_497 and k141_60_32)

17. MS_1
   L-Homocysteine + 5 Methyltetrahydropteroyltri L glutamate C25H36N8O12 <=> Tetrahydropteroyltri L glutamate C24H34N8O12 + L-Methionine  (cytosol)
   Genes: k141_22_108

18. O acetylhomoserine  thiol  lyase (AHSERL2), EC 2.5.1.49
   O Acetyl L homoserine + Hydrogen sulfide => Acetate + H+ + L-Homocysteine  (cytosol)
   Genes: k141_27_115 or k141_55_142

19. Homocysteine S-methyltransferase (HCYSMT), EC 2.1.1.10
   S-Adenosyl-L-methionine + L-Homocysteine => S-Adenosyl-L-homocysteine + H+ + L-Methionine  (cytosol)
   Genes: k141_38_275 or k141_51_144

20. Methionine synthase (METS), EC 2.1.1.13
   5-Methyltetrahydrofolate + L-Homocysteine => H+ + L-Methionine + 5,6,7,8-Tetrahydrofolate  (cytosol)
   Genes: k141_38_275

21. O succinylhomoserine lyase  H2S (SHSL2), EC 2.5.1.-, 2.5.1.48
   Hydrogen sulfide + O-Succinyl-L-homoserine <=> L-Homocysteine + Succinate + H+  (cytosol)
   Genes: k141_55_142

22. O-succinylhomoserine lyase (H2S) (SHSL2r), EC 2.5.1.-, 2.5.1.48
   Hydrogen sulfide + O-Succinyl-L-homoserine <=> H+ + L-Homocysteine + Succinate  (cytosol)
   Genes: k141_27_115

23. Cystathionine b-lyase (CYSTL), EC 4.4.1.8
   L-Cystathionine + H2O => L-Homocysteine + Ammonium + Pyruvate  (cytosol)
   Genes: k141_25_17 or k141_27_115 or k141_30_112

24. O-succinylhomoserine lyase (L-cysteine) (SHSL1), EC 2.5.1.48
   L-Cysteine + O-Succinyl-L-homoserine => L-Cystathionine + H+ + Succinate  (cytosol)
   Genes: k141_27_115 or k141_55_142

25. Homoserine O trans acetylase (HSERTA), EC 2.3.1.31
   Acetyl-CoA + L-Homoserine => O Acetyl L homoserine + CoA  (cytosol)
   Genes: k141_27_115 or k141_51_395

26. Homoserine O-succinyltransferase (HSST), EC 2.3.1.46
   L-Homoserine + Succinyl-CoA => CoA + O-Succinyl-L-homoserine  (cytosol)
   Genes: k141_51_395

27. O succinylhomoserine lyase  elimination   reversible (SHSL4r), EC 2.5.1.48, 4.2.99.9
   H2O + O-Succinyl-L-homoserine => 2-Oxobutanoate + H+ + Ammonium + Succinate  (cytosol)
   Genes: k141_27_115 or k141_55_142

Genes: k141_51_154, k141_43_119, k141_27_115, k141_21_19, k141_55_142, k141_51_392, k141_30_112, k141_25_17, k141_13_38, k141_38_275, k141_51_144, k141_51_395, k141_42_16, k141_51_497, k141_55_118, k141_38_250, k141_60_32, k141_22_108